Path2Models BMID000000142347: Lysine degradation
Organism: Aequorivita sublithincola (strain DSM 14238 / LMG 21431 / ACAM 643 / 9-3)
6 reactions and 10 genes.
The model assigns no subsystems; reactions are grouped by the KEGG pathway of their KEGG reaction, so a group may be only a fragment of its pathway. Arrows are two-way because the pipeline did not curate directions.

1. (S)-3-Hydroxybutanoyl-CoA:NAD+ oxidoreductase (MNXR2899_i), EC 1.1.1.157, 1.1.1.211, 1.1.1.35
   H(+) + NADH(2-) + acetoacetyl-CoA(4-) <-> (S)-3-hydroxybutanoyl-CoA(4-) + NAD(+)  (intracellular)
   Genes: Aeqsu_3031 or Aeqsu_1782 or Aeqsu_3212
   KEGG R01975

2. (S)-3-Hydroxybutanoyl-CoA hydro-lyase (MNXR1863_i), EC 4.2.1.-, 4.2.1.116, 4.2.1.17, 4.2.1.55
   H2O + crotonoyl-CoA(4-) <-> (S)-3-hydroxybutanoyl-CoA(4-)  (intracellular)
   Genes: Aeqsu_1298
   KEGG R03026

3. Acetyl-CoA:acetyl-CoA C-acetyltransferase (MNXR341_i), EC 2.3.1.16, 2.3.1.9
   CoA + acetoacetyl-CoA(4-) <-> 2 acetyl-CoA(4-)  (intracellular)
   Genes: Aeqsu_2837
   KEGG R00238

4. 2-Oxoadipate:lipoamde 2-oxidoreductase(decarboxylating and acceptor-succinylating) (MNXR48472_i), EC 1.2.4.2
   2 H(+) + 2-oxoadipate(2-) + Enzyme N6-(lipoyl)lysine <-> CO(2) + [Dihydrolipoyllysine-residue succinyltransferase] S-glutaryldihydrolipoyllysine  (intracellular)
   Genes: Aeqsu_1435
   KEGG R01940

5. Glutaryl-CoA:dihydrolipoamide S-succinyltransferase (MNXR15077_i), EC 2.3.1.61
   dihydrolipoylprotein + glutaryl-CoA(5-) <-> CoA + [Dihydrolipoyllysine-residue succinyltransferase] S-glutaryldihydrolipoyllysine  (intracellular)
   Genes: Aeqsu_1436 or Aeqsu_2086
   KEGG R02571

6. Glutaryl-CoA:(acceptor) 2,3-oxidoreductase (decarboxylating) (MNXR58248_i), EC 1.3.8.6, 1.3.99.7
   CO(2) + crotonoyl-CoA(4-) + a reduced electron-transfer flavoprotein <-> Electron-transferring flavoprotein + glutaryl-CoA(5-)  (intracellular)
   Genes: Aeqsu_1375 or Aeqsu_1590
   KEGG R02488